One subsystem of blankName (JBiaggi/GECKO), a genome-scale metabolic model of Yarrowia lipolytica CLIB122: 25 reactions and 9 genes.

1. acetyl-CoA carboxylase
   ATP + bicarbonate + acetyl-CoA + 5.19298e-05 prot_Q6C416 + 0.000193762 prot_Q6CC91 → H+_p+1 + ADP + malonyl-CoA + phosphate  (cytoplasm)
   Genes: YALI0C11407g and YALI0E30591g

2. acetyl-Coa carboxylase
   bicarbonate [mitochondrion] + ATP [mitochondrion] + acetyl-CoA [mitochondrion] + 2.31741 prot_Q6CC91 [cytoplasm] → ADP [mitochondrion] + malonyl-CoA [mitochondrion] + H+_p+1 [mitochondrion] + phosphate [mitochondrion]
   Genes: YALI0C11407g

3. malonyl-CoA-ACP transacylase
   ACP1 [mitochondrion] + malonyl-CoA [mitochondrion] + 0.390526 prot_Q6BZV1 [cytoplasm] + 0.107641 prot_Q6C926 [cytoplasm] + 0.368364 prot_Q6CBE4 [cytoplasm] + 0.311795 prot_Q6CGI2 [cytoplasm] → coenzyme A [mitochondrion] + carboxyacetyl-ACP [mitochondrion]
   Genes: YALI0F30679g and YALI0A19096g and YALI0C19624g and YALI0D14850g

4. B-ketoacyl-ACP synthase (acetoacetyl-ACP)
   acetyl-ACP [mitochondrion] + H+_p+1 [mitochondrion] + carboxyacetyl-ACP [mitochondrion] + 258.186 prot_Q6BZV1 [cytoplasm] + 71.1643 prot_Q6C926 [cytoplasm] → acetoacetyl-ACP [mitochondrion] + ACP1 [mitochondrion] + carbon dioxide [mitochondrion]
   Genes: YALI0F30679g and YALI0D14850g

5. 3-oxoacyl-ACP reductase (3-hydroxybutanoyl-ACP)
   acetoacetyl-ACP [mitochondrion] + NADPH [mitochondrion] + H+_p+1 [mitochondrion] + 0.538497 prot_Q6BZY3 [cytoplasm] → 3-hydroxybutanoyl-ACP [mitochondrion] + NADP(+) [mitochondrion]
   Genes: YALI0F29975g

6. 3-hydroxyacyl-thioester dehydratase (trans-but-2-enoyl-ACP)
   3-hydroxybutanoyl-ACP [mitochondrion] + 0.694255 prot_Q6CGI2 [cytoplasm] → trans-but-2-enoyl-ACP [mitochondrion] + H2O [mitochondrion]
   Genes: YALI0A19096g

7. 3-hydroxyacyl-thioester dehydratase (trans-but-2-enoyl-ACP) (reversible)
   trans-but-2-enoyl-ACP [mitochondrion] + H2O [mitochondrion] + 0.694255 prot_Q6CGI2 [cytoplasm] → 3-hydroxybutanoyl-ACP [mitochondrion]
   Genes: YALI0A19096g

8. enoyl-ACP reductase (butanoyl-ACP)
   trans-but-2-enoyl-ACP [mitochondrion] + NADPH [mitochondrion] + H+_p+1 [mitochondrion] + 0.297302 prot_Q6CBE4 [cytoplasm] → butanoyl-ACP [mitochondrion] + NADP(+) [mitochondrion]
   Genes: YALI0C19624g

9. B-ketoacyl-ACP synthase (3-oxo-hexanoyl-ACP)
   butanoyl-ACP [mitochondrion] + H+_p+1 [mitochondrion] + carboxyacetyl-ACP [mitochondrion] + 258.186 prot_Q6BZV1 [cytoplasm] + 71.1643 prot_Q6C926 [cytoplasm] → 3-oxo-hexanoyl-ACP [mitochondrion] + ACP1 [mitochondrion] + carbon dioxide [mitochondrion]
   Genes: YALI0F30679g and YALI0D14850g

10. 3-oxoacyl-ACP reductase (3-hydroxyhexanoyl-ACP)
   3-oxo-hexanoyl-ACP [mitochondrion] + NADPH [mitochondrion] + H+_p+1 [mitochondrion] + 0.538497 prot_Q6BZY3 [cytoplasm] → 3-hydroxyhexanoyl-ACP [mitochondrion] + NADP(+) [mitochondrion]
   Genes: YALI0F29975g

11. 3-hydroxyacyl-thioester dehydratase (trans-hex-2-enoyl-ACP)
   3-hydroxyhexanoyl-ACP [mitochondrion] + 0.694255 prot_Q6CGI2 [cytoplasm] → trans-hex-2-enoyl-ACP [mitochondrion] + H2O [mitochondrion]
   Genes: YALI0A19096g

12. 3-hydroxyacyl-thioester dehydratase (trans-hex-2-enoyl-ACP) (reversible)
   trans-hex-2-enoyl-ACP [mitochondrion] + H2O [mitochondrion] + 0.694255 prot_Q6CGI2 [cytoplasm] → 3-hydroxyhexanoyl-ACP [mitochondrion]
   Genes: YALI0A19096g

13. enoyl-ACP reductase (hexanoyl-ACP)
   trans-hex-2-enoyl-ACP [mitochondrion] + NADPH [mitochondrion] + H+_p+1 [mitochondrion] + 0.297302 prot_Q6CBE4 [cytoplasm] → hexanoyl-ACP [mitochondrion] + NADP(+) [mitochondrion]
   Genes: YALI0C19624g

14. B-ketoacyl-ACP synthase (3-oxo-octanoyl-ACP)
   hexanoyl-ACP [mitochondrion] + H+_p+1 [mitochondrion] + carboxyacetyl-ACP [mitochondrion] + 258.186 prot_Q6BZV1 [cytoplasm] + 71.1643 prot_Q6C926 [cytoplasm] → 3-oxo-octanoyl-ACP [mitochondrion] + ACP1 [mitochondrion] + carbon dioxide [mitochondrion]
   Genes: YALI0F30679g and YALI0D14850g

15. 3-oxoacyl-ACP reductase (3-hydroxyoctanoyl-ACP)
   3-oxo-octanoyl-ACP [mitochondrion] + NADPH [mitochondrion] + H+_p+1 [mitochondrion] + 0.538497 prot_Q6BZY3 [cytoplasm] → 3-hydroxyoctanoyl-ACP [mitochondrion] + NADP(+) [mitochondrion]
   Genes: YALI0F29975g

16. 3-hydroxyacyl-thioester dehydratase (trans-oct-2-enoyl-ACP)
   3-hydroxyoctanoyl-ACP [mitochondrion] + 0.694255 prot_Q6CGI2 [cytoplasm] → trans-oct-2-enoyl-ACP [mitochondrion] + H2O [mitochondrion]
   Genes: YALI0A19096g

17. 3-hydroxyacyl-thioester dehydratase (trans-oct-2-enoyl-ACP) (reversible)
   trans-oct-2-enoyl-ACP [mitochondrion] + H2O [mitochondrion] + 0.694255 prot_Q6CGI2 [cytoplasm] → 3-hydroxyoctanoyl-ACP [mitochondrion]
   Genes: YALI0A19096g

18. enoyl-ACP reductase (octanoyl-ACP)
   trans-oct-2-enoyl-ACP [mitochondrion] + NADPH [mitochondrion] + H+_p+1 [mitochondrion] + 0.297302 prot_Q6CBE4 [cytoplasm] → octanoyl-ACP [mitochondrion] + NADP(+) [mitochondrion]
   Genes: YALI0C19624g

19. malonyl-CoA-ACP transacylase
   ACP1 [mitochondrion] + malonyl-CoA [mitochondrion] + 0.0751472 prot_Q6BZY3 [cytoplasm] + 0.0922972 prot_Q6C5F2 [cytoplasm] + 0.0400806 prot_Q6C7X2 [cytoplasm] → coenzyme A [mitochondrion] + carboxyacetyl-ACP [mitochondrion]
   Genes: YALI0D24629g and YALI0F29975g and YALI0E18590g

20. malonyl-CoA-ACP transacylase (reversible)
   coenzyme A [mitochondrion] + carboxyacetyl-ACP [mitochondrion] + 0.177422 prot_Q6BZV1 [cytoplasm] + 0.0489032 prot_Q6C926 [cytoplasm] + 0.167354 prot_Q6CBE4 [cytoplasm] + 0.141653 prot_Q6CGI2 [cytoplasm] → ACP1 [mitochondrion] + malonyl-CoA [mitochondrion]
   Genes: YALI0F30679g and YALI0A19096g and YALI0C19624g and YALI0D14850g

21. acetyl-CoA ACP transacylase
   ACP1 [mitochondrion] + acetyl-CoA [mitochondrion] + 0.286798 prot_Q6BZV1 [cytoplasm] + 0.0790509 prot_Q6C926 [cytoplasm] + 0.270523 prot_Q6CBE4 [cytoplasm] + 0.228979 prot_Q6CGI2 [cytoplasm] → acetyl-ACP [mitochondrion] + coenzyme A [mitochondrion]
   Genes: YALI0F30679g and YALI0A19096g and YALI0C19624g and YALI0D14850g

22. acetyl-CoA ACP transacylase (reversible)
   acetyl-ACP [mitochondrion] + coenzyme A [mitochondrion] + 0.177422 prot_Q6BZV1 [cytoplasm] + 0.0489032 prot_Q6C926 [cytoplasm] + 0.167354 prot_Q6CBE4 [cytoplasm] + 0.141653 prot_Q6CGI2 [cytoplasm] → ACP1 [mitochondrion] + acetyl-CoA [mitochondrion]
   Genes: YALI0F30679g and YALI0A19096g and YALI0C19624g and YALI0D14850g

23. acetyl-CoA ACP transacylase
   ACP1 [mitochondrion] + acetyl-CoA [mitochondrion] + 0.392951 prot_Q6BZY3 [cytoplasm] + 0.48263 prot_Q6C5F2 [cytoplasm] + 0.209585 prot_Q6C7X2 [cytoplasm] → acetyl-ACP [mitochondrion] + coenzyme A [mitochondrion]
   Genes: YALI0D24629g and YALI0F29975g and YALI0E18590g

24. acetyl-CoA ACP transacylase (reversible)
   acetyl-ACP [mitochondrion] + coenzyme A [mitochondrion] + 0.33431 prot_Q6BZY3 [cytoplasm] + 0.410606 prot_Q6C5F2 [cytoplasm] + 0.178308 prot_Q6C7X2 [cytoplasm] → ACP1 [mitochondrion] + acetyl-CoA [mitochondrion]
   Genes: YALI0D24629g and YALI0F29975g and YALI0E18590g

25. malonyl-CoA-ACP transacylase (reversible)
   coenzyme A [mitochondrion] + carboxyacetyl-ACP [mitochondrion] + 0.33431 prot_Q6BZY3 [cytoplasm] + 0.410606 prot_Q6C5F2 [cytoplasm] + 0.178308 prot_Q6C7X2 [cytoplasm] → ACP1 [mitochondrion] + malonyl-CoA [mitochondrion]
   Genes: YALI0D24629g and YALI0F29975g and YALI0E18590g

Genes: YALI0C11407g, YALI0E30591g, YALI0F30679g, YALI0D14850g, YALI0F29975g, YALI0A19096g, YALI0C19624g, YALI0D24629g, YALI0E18590g

Subsystem: Fatty acid biosynthesis